One subsystem of Path2Models BMID000000142258, a genome-scale metabolic model of Thermoanaerobacterium thermosaccharolyticum M0795: 42 reactions and 8 genes.
The model assigns no subsystems; reactions are grouped by the KEGG pathway of their KEGG reaction, so a group may be only a fragment of its pathway. Arrows are two-way because the pipeline did not curate directions.

reaction | equation | compartment | EC | gene rule | PMID
Hexadecanoyl-[acyl-carrier protein]:malonyl-CoA C-acyltransferase(decarboxylating, oxoacyl- and enoyl-reducing) | H(+) + NADH(2-) + trans-Hexadec-2-enoyl-[acp] <=> NAD(+) + palmitoyl-[acyl-carrier protein] | intracellular | 1.3.1.9, 2.3.1.86 | Thethe_01461 | -
R07762 | CO(2) + 3-Oxostearoyl-[acp] + holo-[acyl-carrier protein] <=> carboxyacetyl-[acyl-carrier protein] + palmitoyl-[acyl-carrier protein] | intracellular | 2.3.1.179, 2.3.1.199, 2.3.1.41 | Thethe_01457 | -
Hexadecanoyl-[acyl-carrier protein:malonyl-CoA C-acyltransferase(decarboxylating, oxoacyl- and enoyl-reducing and thioester-hydrolysing) | H(+) + trans-Hexadec-2-enoyl-[acp] + NADPH <=> NADP(+) + palmitoyl-[acyl-carrier protein] | intracellular | 1.3.1.10, 2.3.1.85 | Thethe_01461 | -
R07763 | H(+) + 3-Oxostearoyl-[acp] + NADPH <=> 3-Hydroxyoctadecanoyl-[acp] + NADP(+) | intracellular | 1.1.1.100 | Thethe_00058 or Thethe_01459 | -
R07764 | H2O + (2E)-Octadecenoyl-[acp] <=> 3-Hydroxyoctadecanoyl-[acp] | intracellular | 4.2.1.134 | Thethe_02556 | -
(3R)-3-Hydroxypalmitoyl-[acyl-carrier-protein]:NADP+ oxidoreductase | H(+) + 3-oxopalmitoyl-[acyl-carrier protein] + NADPH <=> (3R)-3-Hydroxypalmitoyl-[acyl-carrier protein] + NADP(+) | intracellular | 1.1.1.100, 2.3.1.85, 2.3.1.86 | Thethe_00058 or Thethe_01459 | -
(3R)-3-Hydroxypalmitoyl-[acyl-carrier-protein] hydro-lyase | H2O + trans-Hexadec-2-enoyl-[acp] <=> (3R)-3-Hydroxypalmitoyl-[acyl-carrier protein] | intracellular | 2.3.1.85, 2.3.1.86, 4.2.1.59, 4.2.1.61 | Thethe_02556 | -
(3R)-3-Hydroxytetradecanoyl-[acyl-carrier-protein]:NADP+ oxidoreductase | H(+) + 3-Oxotetradecanoyl-[acp] + NADPH <=> (3R)-3-Hydroxytetradecanoyl-[acyl-carrier protein] + NADP(+) | intracellular | 1.1.1.100, 2.3.1.85, 2.3.1.86 | Thethe_00058 or Thethe_01459 | -
(3R)-3-Hydroxypalmitoyl-[acyl-carrier-protein] hydro-lyase | H2O + trans-Tetradec-2-enoyl-[acp] <=> (3R)-3-Hydroxytetradecanoyl-[acyl-carrier protein] | intracellular | 2.3.1.85, 2.3.1.86, 4.2.1.59, 4.2.1.61 | Thethe_02556 | -
(3R)-3-Hydroxydodecanoyl-[acyl-carrier-protein]:NADP+ oxidoreductase | H(+) + 3-Oxododecanoyl-[acp] + NADPH <=> (R)-3-Hydroxydodecanoyl-[acp] + NADP(+) | intracellular | 1.1.1.100, 2.3.1.85, 2.3.1.86 | Thethe_00058 or Thethe_01459 | -
(3R)-3-Hydroxybutanoyl-[acyl-carrier-protein] hydro-lyase | H2O + trans-Dodec-2-enoyl-[acp] <=> (R)-3-Hydroxydodecanoyl-[acp] | intracellular | 2.3.1.85, 2.3.1.86, 4.2.1.58, 4.2.1.59, 4.2.1.60, 4.2.1.61 | Thethe_02556 | -
(3R)-3-Hydroxydecanoyl-[acyl-carrier-protein]:NADP+ oxidoreductase | H(+) + 3-Oxodecanoyl-[acp] + NADPH <=> (3R)-3-Hydroxydecanoyl-[acyl-carrier protein] + NADP(+) | intracellular | 1.1.1.100, 2.3.1.85, 2.3.1.86 | Thethe_00058 or Thethe_01459 | -
(3R)-3-Hydroxybutanoyl-[acyl-carrier-protein] hydro-lyase | H2O + trans-Dec-2-enoyl-[acp] <=> (3R)-3-Hydroxydecanoyl-[acyl-carrier protein] | intracellular | 2.3.1.85, 2.3.1.86, 4.2.1.58, 4.2.1.59, 4.2.1.60, 4.2.1.61 | Thethe_02556 | -
(3R)-3-Hydroxyoctanoyl-[acyl-carrier-protein]:NADP+ oxidoreductase | H(+) + 3-Oxooctanoyl-[acp] + NADPH <=> (3R)-3-Hydroxyoctanoyl-[acyl-carrier protein] + NADP(+) | intracellular | 1.1.1.100, 2.3.1.85, 2.3.1.86 | Thethe_00058 or Thethe_01459 | -
(3R)-3-Hydroxybutanoyl-[acyl-carrier-protein] hydro-lyase | H2O + trans-Oct-2-enoyl-[acp] <=> (3R)-3-Hydroxyoctanoyl-[acyl-carrier protein] | intracellular | 2.3.1.85, 2.3.1.86, 4.2.1.58, 4.2.1.59, 4.2.1.61 | Thethe_02556 | -
(3R)-3-Hydroxyhexanoyl-[acyl-carrier-protein]:NADP+ oxidoreductase | H(+) + 3-Oxohexanoyl-[acp] + NADPH <=> (R)-3-Hydroxyhexanoyl-[acp] + NADP(+) | intracellular | 1.1.1.100, 2.3.1.85, 2.3.1.86 | Thethe_00058 or Thethe_01459 | -
(3R)-3-Hydroxybutanoyl-[acyl-carrier-protein] hydro-lyase | H2O + trans-Hex-2-enoyl-[acp] <=> (R)-3-Hydroxyhexanoyl-[acp] | intracellular | 2.3.1.85, 2.3.1.86, 4.2.1.58, 4.2.1.59 | Thethe_02556 | -
(3R)-3-Hydroxybutanoyl-[acyl-carrier protein]:NADP+ oxidoreductase | H(+) + acetoacetyl-[acyl-carrier protein] + NADPH <=> NADP(+) + (3R)-3-Hydroxybutanoyl-[acyl-carrier protein] | intracellular | 1.1.1.100, 2.3.1.85, 2.3.1.86 | Thethe_00058 or Thethe_01459 | -
(3R)-3-Hydroxybutanoyl-[acyl-carrier-protein] hydro-lyase | H2O + But-2-enoyl-[acyl-carrier protein] <=> (3R)-3-Hydroxybutanoyl-[acyl-carrier protein] | intracellular | 4.2.1.58, 4.2.1.59 | Thethe_02556 | -
Tetradecanoyl-[acyl-carrier protein]:malonyl-CoA C-acyltransferase(decarboxylating, oxoacyl- and enoyl-reducing and thioester-hydrolysing) | H(+) + trans-Tetradec-2-enoyl-[acp] + NADPH <=> NADP(+) + myristoyl-[acyl-carrier protein] | intracellular | 1.3.1.10, 2.3.1.85 | Thethe_01461 | -
Tetradecanoyl-[acyl-carrier protein]:malonyl-CoA C-acyltransferase(decarboxylating, oxoacyl- and enoyl-reducing) | H(+) + NADH(2-) + trans-Tetradec-2-enoyl-[acp] <=> myristoyl-[acyl-carrier protein] + NAD(+) | intracellular | 1.3.1.9, 2.3.1.86 | Thethe_01461 | -
Tetradecanoyl-[acyl-carrier protein]:malonyl-[acyl-carrier-protein] C-acyltransferase (decarboxylating) | CO(2) + 3-oxopalmitoyl-[acyl-carrier protein] + holo-[acyl-carrier protein] <=> carboxyacetyl-[acyl-carrier protein] + myristoyl-[acyl-carrier protein] | intracellular | 2.3.1.179, 2.3.1.180, 2.3.1.41, 2.3.1.85, 2.3.1.86 | Thethe_01457 | -
Acyl-[acyl-carrier-protein]:malonyl-[acyl-carrier-protein] C-acyltransferase (decarboxylating) | acetyl-[acyl-carrier protein] + carboxyacetyl-[acyl-carrier protein] <=> acetoacetyl-[acyl-carrier protein] + CO(2) + holo-[acyl-carrier protein] | intracellular | 2.3.1.179, 2.3.1.180, 2.3.1.41, 2.3.1.85, 2.3.1.86 | Thethe_01462 or Thethe_01457 | -
acetyl-CoA:[acyl-carrier-protein] S-acetyltransferase | CoA + acetyl-[acyl-carrier protein] <=> acetyl-CoA(4-) + holo-[acyl-carrier protein] | intracellular | 2.3.1.179, 2.3.1.180, 2.3.1.38, 2.3.1.41, 2.3.1.85, 2.3.1.86 | Thethe_01462 | -
dodecanoyl-[acyl-carrier-protein]:malonyl-[acyl-carrier-protein] C-acyltransferase (decarboxylating) | CO(2) + 3-Oxotetradecanoyl-[acp] + holo-[acyl-carrier protein] <=> carboxyacetyl-[acyl-carrier protein] + a dodecanoyl-[acp] | intracellular | 2.3.1.179, 2.3.1.180, 2.3.1.41, 2.3.1.85, 2.3.1.86 | Thethe_01457 | -
Dodecanoyl-[acyl-carrier protein]:malonyl-CoA C-acyltransferase(decarboxylating, oxoacyl- and enoyl-reducing) | H(+) + NADH(2-) + trans-Dodec-2-enoyl-[acp] <=> a dodecanoyl-[acp] + NAD(+) | intracellular | 1.3.1.9, 2.3.1.86 | Thethe_01461 | -
Dodecanoyl-[acyl-carrier protein]: malonyl-CoA C-acyltransferase(decarboxylating, oxoacyl- and enoyl-reducing and thioester-hydrolysing) | H(+) + trans-Dodec-2-enoyl-[acp] + NADPH <=> NADP(+) + a dodecanoyl-[acp] | intracellular | 1.3.1.10, 2.3.1.85 | Thethe_01461 | -
Decanoyl-[acyl-carrier protein]:malonyl-CoA C-acyltransferase(decarboxylating, oxoacyl- and enoyl-reducing and thioester-hydrolysing) | H(+) + trans-Dec-2-enoyl-[acp] + NADPH <=> decanoyl-[acyl-carrier protein] + NADP(+) | intracellular | 1.3.1.10, 2.3.1.85 | Thethe_01461 | -
Decanoyl-[acyl-carrier protein]:malonyl-CoA C-acyltransferase(decarboxylating, oxoacyl- and enoyl-reducing) | H(+) + NADH(2-) + trans-Dec-2-enoyl-[acp] <=> decanoyl-[acyl-carrier protein] + NAD(+) | intracellular | 1.3.1.9, 2.3.1.86 | Thethe_01461 | -
Decanoyl-[acyl-carrier protein]:malonyl-[acyl-carrier-protein] C-acyltransferase (decarboxylating) | CO(2) + 3-Oxododecanoyl-[acp] + holo-[acyl-carrier protein] <=> decanoyl-[acyl-carrier protein] + carboxyacetyl-[acyl-carrier protein] | intracellular | 2.3.1.179, 2.3.1.180, 2.3.1.41, 2.3.1.85, 2.3.1.86 | Thethe_01457 | -
Octanoyl-[acyl-carrier protein]:malonyl-[acyl-carrier-protein] C-acyltransferase (decarboxylating) | CO(2) + 3-Oxodecanoyl-[acp] + holo-[acyl-carrier protein] <=> carboxyacetyl-[acyl-carrier protein] + octanoyl-[acyl-carrier protein] | intracellular | 2.3.1.179, 2.3.1.180, 2.3.1.41, 2.3.1.85, 2.3.1.86 | Thethe_01457 | -
hexanoyl-[acyl-carrier protein]:malonyl-[acyl-carrier-protein] C-acyltransferase (decarboxylating) | CO(2) + 3-Oxooctanoyl-[acp] + holo-[acyl-carrier protein] <=> carboxyacetyl-[acyl-carrier protein] + Hexanoyl-[acp] | intracellular | 2.3.1.179, 2.3.1.180, 2.3.1.41, 2.3.1.85, 2.3.1.86 | Thethe_01457 | -
Hexanoyl-[acyl-carrier protein]:malonyl-CoA C-acyltransferase(decarboxylating, oxoacyl- and enoyl-reducing) | H(+) + NADH(2-) + trans-Hex-2-enoyl-[acp] <=> Hexanoyl-[acp] + NAD(+) | intracellular | 1.3.1.9, 2.3.1.86 | Thethe_01461 | -
Hexanoyl-[acyl-carrier protein]:oxoacyl- and enoyl-reducing and thioester-hydrolysing) | H(+) + trans-Hex-2-enoyl-[acp] + NADPH <=> Hexanoyl-[acp] + NADP(+) | intracellular | 1.3.1.10, 2.3.1.85 | Thethe_01461 | -
Octanoyl-[acyl-carrier protein]:malonyl-CoA C-acyltransferase(decarboxylating, oxoacyl- and enoyl-reducing and thioester-hydrolysing) | H(+) + trans-Oct-2-enoyl-[acp] + NADPH <=> NADP(+) + octanoyl-[acyl-carrier protein] | intracellular | 1.3.1.10, 2.3.1.85 | Thethe_01461 | -
Butyryl-[acyl-carrier protein]:malonyl-CoA C-acyltransferase(decarboxylating, oxoacyl- and enoyl-reducing and thioester-hydrolysing) | H(+) + But-2-enoyl-[acyl-carrier protein] + NADPH <=> Butyryl-[acp] + NADP(+) | intracellular | 1.3.1.10 | Thethe_01461 | -
Butyryl-[acyl-carrier protein]:malonyl-CoA C-acyltransferase(decarboxylating, oxoacyl- and enoyl-reducing) | H(+) + NADH(2-) + But-2-enoyl-[acyl-carrier protein] <=> Butyryl-[acp] + NAD(+) | intracellular | 1.3.1.9, 2.3.1.86 | Thethe_01461 | -
butyryl-[acyl-carrier protein]:malonyl-[acyl-carrier-protein] C-acyltransferase (decarboxylating) | CO(2) + 3-Oxohexanoyl-[acp] + holo-[acyl-carrier protein] <=> carboxyacetyl-[acyl-carrier protein] + Butyryl-[acp] | intracellular | 2.3.1.179, 2.3.1.180, 2.3.1.41, 2.3.1.85, 2.3.1.86 | Thethe_01457 | -
Malonyl-CoA:[acyl-carrier-protein] S-malonyltransferase | CoA + carboxyacetyl-[acyl-carrier protein] <=> malonyl-CoA(5-) + holo-[acyl-carrier protein] | intracellular | 2.3.1.0, 2.3.1.39, 2.3.1.85, 2.3.1.86 | Thethe_01460 | -
Octanoyl-[acyl-carrier protein]:malonyl-CoA C-acyltransferase(decarboxylating, oxoacyl- and enoyl-reducing) | H(+) + NADH(2-) + trans-Oct-2-enoyl-[acp] <=> NAD(+) + octanoyl-[acyl-carrier protein] | intracellular | 1.3.1.9, 2.3.1.86 | Thethe_01461 | -
R07765 | H(+) + NADH(2-) + (2E)-Octadecenoyl-[acp] <=> Octadecanoyl-[acyl-carrier protein] + NAD(+) | intracellular | 1.3.1.93 | Thethe_01461 | -
Palmitate:CoA ligase (AMP-forming) | diphosphate(3-) + AMP + palmitoyl-CoA <=> palmitate + CoA + ATP | intracellular | 6.2.1.12, 6.2.1.3 | Thethe_00639 | -

Genes: Thethe_01461, Thethe_02556, Thethe_01457, Thethe_00058, Thethe_01459, Thethe_01462, Thethe_01460, Thethe_00639

Subsystem: Fatty acid biosynthesis